MetaCyc:4-aminobutanoate degradation I in an organism or community that the file does not name
Subsystem of Model Exported from COBRA Toolbox (emilpaulitz/PCM), a genome-scale metabolic model of an organism or community that the file does not name. It holds 3 reactions.

- H2O, water + Succinate semialdehyde + NAD+ + 0.446876 prot_standard => NADH + Succinate + H+, proton in the chloroplast. succinate-semialdehyde:NAD+ oxidoreductase (EC 1.2.1.16, 1.2.1.24), no gene assigned. Evidence and GPR from Uniprot or BRENDA
- alpha-Ketoglutarate, 2-Oxoglutarate + H+, proton + 4-Aminobutanoate + 0.446876 prot_standard => Glutamate + Succinate semialdehyde in the chloroplast. 4-aminobutanoate:2-oxoglutarate aminotransferase (EC 2.6.1.19), no gene assigned. Evidence and GPR from Uniprot or BRENDA
- Glutamate + Succinate semialdehyde + 0.446876 prot_standard => alpha-Ketoglutarate, 2-Oxoglutarate + H+, proton + 4-Aminobutanoate in the chloroplast. 4-aminobutanoate:2-oxoglutarate aminotransferase (reversible) (EC 2.6.1.19), no gene assigned. Evidence and GPR from Uniprot or BRENDA